EMBL GEMs Staphylococcus succinus 14BME20: Threonine and Lysine Metabolism
Organism: Staphylococcus succinus 14BME20
13 reactions and 15 genes.
The model file names no subsystems; reactions are grouped by the subsystem or pathway that their identifiers have in BiGG, VMH, KEGG or MetaCyc, so a group may be only a fragment of its pathway.

reaction | equation | compartment | EC | gene rule | PMID
ASPK: Aspartate kinase | L-Aspartate + ATP ⇌ 4-Phospho-L-aspartate + ADP | cytosol | 2.7.2.4 | WP_073504482.1 or WP_073504556.1 | -
ASAD: Aspartate-semialdehyde dehydrogenase | L-Aspartate 4-semialdehyde + NADP+ + Phosphate ⇌ 4-Phospho-L-aspartate + H+ + NADPH | cytosol | 1.2.1.11 | WP_073504481.1 | -
HSDy: Homoserine dehydrogenase (NADPH) | L-Homoserine + NADP+ ⇌ L-Aspartate 4-semialdehyde + H+ + NADPH | cytosol | 1.1.1.3 | WP_073504555.1 | -
DHDPS: Dihydrodipicolinate synthase | L-Aspartate 4-semialdehyde + Pyruvate → 2,3-Dihydrodipicolinate + H+ + 2 H2O | cytosol | - | WP_073504480.1 | -
DHDPRy: Dihydrodipicolinate reductase (NADPH) | 2,3-Dihydrodipicolinate + H+ + NADPH → NADP+ + 2,3,4,5-Tetrahydrodipicolinate | cytosol | 1.3.1.26 | WP_073504479.1 | -
THDPS: Tetrahydrodipicolinate succinylase | H2O + Succinyl-CoA + 2,3,4,5-Tetrahydrodipicolinate → CoA + N-Succinyl-2-L-amino-6-oxoheptanedioate | cytosol | 2.3.1.117 | WP_073504478.1 | -
SDPTA: Succinyldiaminopimelate transaminase | 2-Oxoglutarate + N-Succinyl-LL-2,6-diaminoheptanedioate ⇌ L-Glutamate + N-Succinyl-2-L-amino-6-oxoheptanedioate | cytosol | 2.6.1.17 | WP_073504911.1 or WP_073505492.1 | -
HSK: Homoserine kinase | ATP + L-Homoserine → ADP + H+ + O-Phospho-L-homoserine | cytosol | 2.7.1.39 | WP_069824187.1 | -
THRS: Threonine synthase | H2O + O-Phospho-L-homoserine → Phosphate + L-Threonine | cytosol | 4.2.3.1 | WP_073504554.1 | -
SDPDS: Succinyl-diaminopimelate desuccinylase | H2O + N-Succinyl-LL-2,6-diaminoheptanedioate → LL-2,6-Diaminoheptanedioate + Succinate | cytosol | 3.5.1.18 | PYW31_RS01245 [WP_046837535_1] or WP_073504193.1 | -
DAPE: Diaminopimelate epimerase | LL-2,6-Diaminoheptanedioate ⇌ Meso-2,6-Diaminoheptanedioate | cytosol | 5.1.1.7 | - | -
DAPDC: Diaminopimelate decarboxylase | Meso-2,6-Diaminoheptanedioate + H+ → CO2 + L-Lysine | cytosol | 4.1.1.20 | WP_073504475.1 | -
LYSDC: Lysine decarboxylase | H+ + L-Lysine → 1,5-Diaminopentane + CO2 | cytosol | 4.1.1.18 | WP_073505049.1 | -